392021.5 (emmamglass/PATHGENN): Purine metabolism
Organism: Rickettsia rickettsii str. 'Sheila Smith'
32 reactions and 33 genes.
The model file names no subsystems; reactions are grouped by the subsystem or pathway that their identifiers have in BiGG, VMH, KEGG or MetaCyc, so a group may be only a fragment of its pathway.
The model names genes by KEGG entries, such as lep:Lepto7376_4199. These are probably homologs, not this organism's own genes.

1. Adenylate Cyclase, Nucleus (rxn35429_c), EC 4.6.1.1
   ATP => cAMP + PPi + H+  (cytosol)
   Genes: lep:Lepto7376_4199 or arp:NIES39_E02730 or bof:FQV39_14950 or aol:S58_15540 or arp:NIES39_A07050

2. Guanylate Cyclase, Nucleus (rxn35443_c), EC 4.6.1.1, 4.6.1.2
   GTP => cGMP + PPi + H+  (cytosol)
   Genes: lep:Lepto7376_4199 or arp:NIES39_E02730 or bof:FQV39_14950 or aol:S58_15540 or arp:NIES39_A07050

3. 2'-Deoxyguanosine 5'-diphosphate:oxidized-thioredoxin (rxn30429_c), EC 1.17.4.1
   GDP + trdrd <=> dGDP + H2O + trdox  (cytosol)
   Genes: rak:A1C_03470 or rco:RC0651 or rri:A1G_03670

4. Dgdp Phosphotransferase (rxn33383_c), EC 2.7.4.6
   ATP + dGDP <=> ADP + dGTP  (cytosol)
   Genes: rco:RC0083

5. dGTP triphosphohydrolase (rxn01352_c), EC 3.1.5.1
   dGTP + H2O <=> Deoxyguanosine + Triphosphate + H+  (cytosol)
   Genes: rri:A1G_00580

6. 2'-Deoxyguanosine 5'-triphosphate diphosphohydrolase (rxn32974_c), EC 3.6.1.-, 3.6.1.19
   H2O + dGTP => dGMP + PPi + 2 H+  (cytosol)
   Genes: cst:CLOST_0588

7. Dgmp Phosphotransferase (rxn32939_c), EC 2.7.4.12, 2.7.4.8
   ATP + H+ + dGMP <=> ADP + dGDP  (cytosol)
   Genes: rri:A1G_06535

8. 2'-Deoxyadenosine 5'-diphosphate:oxidized-thioredoxin (rxn30428_c), EC 1.17.4.1
   ADP + trdrd <=> dADP + H2O + trdox  (cytosol)
   Genes: rak:A1C_03470 or rco:RC0651 or rri:A1G_03670

9. Atp:Damp Phosphotransferase (rxn32473_c), EC 2.7.4.11, 2.7.4.3
   dAMP + ATP + H+ <=> ADP + dADP  (cytosol)
   Genes: rri:A1G_05450

10. Dadp Phosphotransferase (rxn31847_c), EC 2.7.4.6
   ATP + dADP <=> dATP + ADP  (cytosol)
   Genes: rco:RC0083

11. Adenylokinase (rxn27685_c), EC 2.7.4.3
   ATP + AMP + H+ <=> 2 ADP  (cytosol)
   Genes: rri:A1G_05450

12. Sulfate Adenylyltransferase (rxn33490_c), EC 2.7.7.4
   PPi + APS => ATP + Sulfate  (cytosol)
   Genes: pmob:HG718_01310 or sno:Snov_3279 or bju:BJ6T_83700 or tdn:Suden_0158 or bsym:CIT39_26695

13. Adenylylsulfate Kinase (rxn27688_c), EC 2.7.1.25
   ATP + APS <=> ADP + 3-phosphoadenylylsulfate + H+  (cytosol)
   Genes: pmob:HG718_01310 or sno:Snov_3279 or bju:BJ6T_83700 or bsym:CIT39_26695

14. 3.6.4.9-RXN (rxn38233_c), EC 3.6.1.15, 3.6.1.3, 3.6.1.5
   H2O + ATP => ADP + Phosphate + H+  (cytosol)
   Genes: saci:Sinac_7086 or tpty:NCTC11468_00887

15. Guanine Deaminase (rxn33256_c), EC 3.5.4.3
   H2O + H+ + Guanine => XAN + NH3  (cytosol)
   Genes: rru:Rru_A0650

16. Gtp Diphosphokinase (rxn33193_c), EC 2.7.6.5
   ATP + GTP <=> AMP + 2 H+ + Guanosine 5'-triphosphate,3'-diphosphate  (cytosol)
   Genes: agu:AS4_37910

17. Guanosine-5'-Triphosphate,3'-Diphosphate Pyrophosphatase (rxn33412_c), EC 3.6.1.11, 3.6.1.40
   Guanosine 5'-triphosphate,3'-diphosphate + H2O => Guanosine 3',5'-bis(diphosphate) + Phosphate + H+  (cytosol)
   Genes: rri:A1G_02245 or top:TOPB45_0837 or tid:Thein_0147

18. Guanosine-3',5'-bis(diphosphate) 3'-pyrophosphohydrolase (rxn33062_c), EC 3.1.7.2
   H2O + Guanosine 3',5'-bis(diphosphate) => PPi + GDP  (cytosol)
   Genes: rri:A1G_02150 or rhe:Rh054_06075 or rfe:RF_0450 or ras:RAS_12510 or rfe:RF_0884 or rri:A1G_04900

19. ATP:IDP phosphotransferase (rxn33573_c), EC 2.7.4.6
   IDP + ATP <=> ITP + ADP  (cytosol)
   Genes: rco:RC0083

20. Inosine 5'-triphosphate pyrophosphohydrolase (rxn32148_c), EC 3.6.1.-, 3.6.1.19, 3.6.1.8
   H2O + ITP => IMP + PPi + 2 H+  (cytosol)
   Genes: cst:CLOST_0588 or tpty:NCTC11468_00887

21. ATP:ADP phosphatransferase (rxn14393_c)
   =>
   Genes: rco:RC0083 Closed in the default model.

22. Gdp Phosphotransferase (rxn33024_c), EC 2.7.4.6
   ATP + GDP <=> ADP + GTP  (cytosol)
   Genes: rco:RC0083

23. Atp:Didp Phosphotransferase (rxn02517_c), EC 2.7.4.6
   dIDP + ATP <=> dITP + ADP  (cytosol)
   Genes: rco:RC0083

24. 2'-Deoxyinosine-5'-triphosphate pyrophosphohydrolase (rxn02518_c), EC 3.6.1.-, 3.6.1.19
   H2O + dITP => dIMP + PPi + 2 H+  (cytosol)
   Genes: cst:CLOST_0588

25. Phosphoribosylaminoimidazole-Succinocarboxamide Synthetase (rxn37546_c), EC 6.3.2.6
   5'-Phosphoribosyl-4-carboxy-5-aminoimidazole + ATP + L-Aspartate => SAICAR + ADP + Phosphate + 2 H+  (cytosol)
   Genes: rco:RC0294

26. XTP pyrophosphohydrolase (rxn01962_c), EC 3.6.1.-, 3.6.1.19, 3.6.1.66
   XTP + H2O => XMP + PPi + 2 H+  (cytosol)
   Genes: cst:CLOST_0588

27. GTP diphosphohydrolase (diphosphate-forming) (rxn33568_c), EC 3.6.1.19, 3.6.1.8
   H2O + GTP => GMP + PPi + 2 H+  (cytosol)
   Genes: cst:CLOST_0588 or tpty:NCTC11468_00887

28. Guanylate Kinase (rxn32176_c), EC 2.7.4.8
   ATP + H+ + GMP <=> ADP + GDP  (cytosol)
   Genes: rri:A1G_06535

29. ATP Pyrophosphatase (rxn33891_c), EC 3.6.1.8
   H2O + ATP => PPi + AMP + 2 H+  (cytosol)
   Genes: tpty:NCTC11468_00887

30. APS:ATP adenylyltransferase (rxn35431_c), EC 2.7.7.53
   ATP + APS => AppppA + Sulfate + H+  (cytosol)
   Genes: pfi:PFC_04760

31. ADP:ATP adenylyltransferase (rxn35428_c), EC 2.7.7.53
   ATP + ADP => Phosphate + H+ + AppppA  (cytosol)
   Genes: pfi:PFC_04760

32. ATP:deoxyadenosine 5'-phosphotransferase (rxn01508_c), EC 2.7.1.76
   ATP + Deoxyadenosine <=> ADP + H+ + dAMP  (cytosol)

Genes: lep:Lepto7376_4199, arp:NIES39_E02730, bof:FQV39_14950, aol:S58_15540, arp:NIES39_A07050, rak:A1C_03470, rco:RC0651, rri:A1G_03670, rri:A1G_02245, top:TOPB45_0837, tid:Thein_0147, rri:A1G_00580, rri:A1G_05450, pmob:HG718_01310, sno:Snov_3279, bju:BJ6T_83700, tdn:Suden_0158, bsym:CIT39_26695, saci:Sinac_7086, tpty:NCTC11468_00887, rru:Rru_A0650, rri:A1G_02150, rhe:Rh054_06075, rfe:RF_0450, ras:RAS_12510, rfe:RF_0884, rri:A1G_04900, agu:AS4_37910, rco:RC0083, rco:RC0294, cst:CLOST_0588, pfi:PFC_04760, rri:A1G_06535